# Propanoate metabolism - Oceanimonas sp. AH20CE76
KEGG pathway ocj00640
Organism: Oceanimonas sp. AH20CE76 (Prokaryotes > Bacteria > other Gammaproteobacteria > Oceanimonas)
The steps and any description are KEGG's general ones. This genome's genes are matched to them by orthology.
Only part of this genome's gene assignments is listed here.
Class: Metabolism > Carbohydrate metabolism

[Methylcitrate cycle (module M00982, complete in this genome)]
(1) Oxaloacetate + Propanoyl-CoA <=> 2-Methylcitrate. 2-Methylcitrate + CoA <=> Propanoyl-CoA + Oxaloacetate + H2O (R00931, EC 2.3.3.5). Catalysed by 2-methylcitrate synthase: prpC (N2M06_08225).
(2) 2-Methylcitrate => 2-Methyl-trans-aconitate. 2-Methylcitrate <=> 2-Methyl-trans-aconitate + H2O (R11263, EC 4.2.1.117). Catalysed by 2-methylcitrate dehydratase (2-methyl-trans-aconitate forming): acnD (N2M06_08220).
(3) 2-Methyl-trans-aconitate <=> (Z)-But-2-ene-1,2,3-tricarboxylate (R11264, EC 5.3.3.-). Catalysed by 2-methylaconitate isomerase: prpF (N2M06_08215).
(4) (Z)-But-2-ene-1,2,3-tricarboxylate <=> (2S,3R)-3-Hydroxybutane-1,2,3-tricarboxylate. (2S,3R)-3-Hydroxybutane-1,2,3-tricarboxylate <=> (Z)-But-2-ene-1,2,3-tricarboxylate + H2O (R04425, EC 4.2.1.99). Catalysed by aconitate hydratase 2 / 2-methylisocitrate dehydratase: acnB (N2M06_03270).
(5) (2S,3R)-3-Hydroxybutane-1,2,3-tricarboxylate <=> Succinate. (2S,3R)-3-Hydroxybutane-1,2,3-tricarboxylate <=> Pyruvate + Succinate (R00409, EC 4.1.3.30). Catalysed by methylisocitrate lyase: prpB (N2M06_08230).
(6) Succinate => Fumarate. Quinone + Succinate <=> Hydroquinone + Fumarate (R02164, EC 1.3.5.1). Catalysed by succinate dehydrogenase flavoprotein subunit: sdhA (N2M06_09000); succinate dehydrogenase membrane anchor subunit: sdhD (N2M06_09005); succinate dehydrogenase flavoprotein subunit: frdA (N2M06_12350); succinate dehydrogenase subunit D: frdD (N2M06_12335).
(7) Fumarate => (S)-Malate. Reaction R01082.
(8) (S)-Malate => Oxaloacetate. (S)-Malate + NAD+ <=> Oxaloacetate + NADH + H+ (R00342, EC 1.1.1.37). Catalysed by malate dehydrogenase: mdh (N2M06_03355).

[Further reactions]
Propenoyl-CoA <=> 3-Hydroxypropionyl-CoA. 3-Hydroxypropionyl-CoA <=> Propenoyl-CoA + H2O (R03045, EC 4.2.1.17). Catalysed by 3-hydroxyacyl-CoA dehydrogenase / enoyl-CoA hydratase / 3-hydroxybutyryl-CoA epimerase: fadJ (N2M06_09300); 3-hydroxyacyl-CoA dehydrogenase / enoyl-CoA hydratase / 3-hydroxybutyryl-CoA epimerase / enoyl-CoA isomerase: fadB (N2M06_15715).
Propanoyl-CoA <=> Propionyladenylate. Propionyladenylate + CoA <=> AMP + Propanoyl-CoA (R00926, EC 6.2.1.1). Catalysed by acetyl-CoA synthetase: acs (N2M06_12190).
Propionyladenylate <=> Propanoate. ATP + Propanoate <=> Diphosphate + Propionyladenylate (R01354, EC 6.2.1.1). Catalysed by acetyl-CoA synthetase: acs.
Propanoyl phosphate <=> Propanoyl-CoA. Propanoyl-CoA + Orthophosphate <=> Propanoyl phosphate + CoA (R00921, EC 2.3.1.8). Catalysed by phosphate acetyltransferase: pta (N2M06_12320).
Enzyme N6-(dihydrolipoyl)lysine => Enzyme N6-(lipoyl)lysine. Enzyme N6-(dihydrolipoyl)lysine + NAD+ <=> Enzyme N6-(lipoyl)lysine + NADH + H+ (R07618, EC 1.8.1.4). Catalysed by dihydrolipoyl dehydrogenase: lpdA (N2M06_03260).
beta-Alanine <=> 3-Oxopropanoate. beta-Alanine + 2-Oxoglutarate <=> 3-Oxopropanoate + L-Glutamate (R00908, EC 2.6.1.19). Catalysed by 4-aminobutyrate aminotransferase / (S)-3-amino-2-methylpropionate transaminase / 5-aminovalerate transaminase: gabT (N2M06_04210).
Acetyl-CoA => Malonyl-CoA. ATP + Acetyl-CoA + HCO3- <=> ADP + Orthophosphate + Malonyl-CoA (R00742, EC 6.4.1.2). Catalysed by acetyl-CoA carboxylase, biotin carboxylase subunit: accC (N2M06_12205); acetyl-CoA carboxylase carboxyl transferase subunit beta: accD (N2M06_09445); acetyl-CoA carboxylase biotin carboxyl carrier protein: accB (N2M06_12200).
Succinate <=> Succinyl-CoA. ATP + Succinate + CoA <=> ADP + Orthophosphate + Succinyl-CoA (R00405, EC 6.2.1.5). Catalysed by succinyl-CoA synthetase alpha subunit: sucD (N2M06_08975); succinyl-CoA synthetase beta subunit: sucC (N2M06_08980).

[Modules complete in this genome]
Methylcitrate cycle (M00982)
